GCF_001423985 (apachecolab/GEM-Generation-Pipeline), a genome-scale metabolic model of an organism or community that the file does not name: subsystems with one or two reactions
The model file names no subsystems; reactions are grouped by the subsystem or pathway that their identifiers have in BiGG, VMH, KEGG or MetaCyc, so a group may be only a fragment of its pathway.

1 2 Propanediol Catabolism
1. R Propane 1 2 diol dehydratase (12PPDRDH)
   (R)-Propane-1,2-diol → H2O + Propanal  (cytosol)

Alternate Carbon
1. 1,3-propanediol dehydrogenase (13PPDH2_1)
   H+ + L-Lactaldehyde + Nicotinamide adenine dinucleotide phosphate - reduced ⇌ 1,3-Propanediol + Nicotinamide adenine dinucleotide phosphate  (cytosol)
   Genes: WP_056066855.1

Pantothenate and CoA biosynthesis
1. 2-dehydropantoate formaldehyde-lyase (3-methyl-2-oxobutanoate-forming) (2DHPFALDL), EC 2.1.2.11, 4.1.2.12
   2-Dehydropantoate ⇌ 3-Methyl-2-oxobutanoate + Formaldehyde  (cytosol)
   Genes: WP_056066593.1

Ubiquinone and other terpenoid-quinone biosynthesis
1. 2 succinyl 6 hydroxy 2 4 cyclohexadiene 1 carboxylate synthase (2S6HCCi), EC 2.2.1.9, 2.5.1.64, 4.1.1.71, 4.1.3.-, 4.2.99.20
   2-Oxoglutarate + H+ + Isochorismate ⇌ 2-Succinyl-6-hydroxy-2,4-cyclohexadiene-1-carboxylate + CO2 + Pyruvate  (cytosol)
   Genes: WP_056066167.1

Urea cycle and metabolism of amino groups
1. 4-Aminobutyraldehyde:NAD+ oxidoreductase (4ABUTD), EC 1.2.1.3
   4-Aminobutanal + H2O + Nicotinamide adenine dinucleotide phosphate ⇌ 4-Aminobutanoate + 2 H+ + Nicotinamide adenine dinucleotide phosphate - reduced  (cytosol)
   Genes: WP_056065360.1 or WP_056071022.1

Aromatic Acid Breakdown
1. Aldehyde dehydrogenase  4 hydroxyphenylacetaldehyde  NAD (4HALDD), EC 1.2.1.53
   4-Hydroxyphenylacetaldehyde + H2O + Nicotinamide adenine dinucleotide ⇌ 4-Hydroxyphenylacetate + 2 H+ + Nicotinamide adenine dinucleotide - reduced  (cytosol)
   Genes: WP_056066584.1
2. OPET decarboxylase (OPETDC)
   5-Carboxy-2-oxohept-3-enedioate + H+ → 2-Hydroxyhepta-2-4-dienedioate + CO2  (cytosol)
   Genes: WP_056073473.1

Alanine, aspartate and glutamate metabolism
1. A4PA
   4-Aminobutanoate + Pyruvate → L-Alanine + Succinic semialdehyde  (cytosol)

Other Amino Acid Metabolism
1. 4 acetamidobutyrate deacetylase (AABTN), EC 3.5.1.63
   4 Acetamidobutanoate + H2O → 4-Aminobutanoate + Acetate  (cytosol)
2. Amidase (AMID4), EC 3.5.1.4
   Acetamide + H2O → Acetate + Ammonium  (cytosol)
   Genes: WP_056067624.1

Aminosugars metabolism
1. Phosphoacetylglucosamine mutase (ACGAMPM), EC 5.4.2.3
   N-Acetyl-D-glucosamine 6-phosphate ⇌ N-Acetyl-D-glucosamine 1-phosphate  (cytosol)

Nucleotides
1. Adenylate kinase (d form) (ADKd)
   DAMP + DATP ⇌ 2 DADP  (cytosol)
   Genes: WP_056068895.1
2. Nucleoside-diphosphate kinase (ATP dIDP) (NDPK10), EC 2.7.4.6
   ATP + DIDP; 2'-deoxyinosine-5'-diphosphate(3-) ⇌ ADP + DITP(4-)  (cytosol)
   Genes: WP_056069921.1

Coenzymes and prosthetic groups
1. 4 amino 5 hydroxymethyl 2 methylpyrimidine synthetase (AHMMPS_1)
   5-amino-1-(5-phospho-D-ribosyl)imidazole + H2O → 4-Amino-5-hydroxymethyl-2-methylpyrimidine + Glycolaldehyde + 0.5 O2 + Phosphate  (cytosol)
   Genes: WP_056070169.1

IMP Biosynthesis
1. Phosphoribosylaminoimidazole carboxylase (AIRCr), EC 4.1.1.21
   5-amino-1-(5-phospho-D-ribosyl)imidazole + CO2 ⇌ 5-amino-1-(5-phospho-D-ribosyl)imidazole-4-carboxylate + H+  (cytosol)
   Genes: WP_056068935.1 and WP_056069099.1

Glycerolipid metabolism
1. Alcohol dehydrogenase  glycerol  NADP (ALCD19y), EC 1.1.1.2, 1.1.1.21, 1.1.1.372, 1.1.1.72
   D-Glyceraldehyde + H+ + Nicotinamide adenine dinucleotide phosphate - reduced ⇌ Glycerol + Nicotinamide adenine dinucleotide phosphate  (cytosol)
   Genes: WP_056068915.1 or WP_056071518.1
2. D-Glyceraldehyde dehydrogenase (GLYALDDr), EC 1.2.1.3
   D-Glyceraldehyde + H2O + Nicotinamide adenine dinucleotide → (R)-Glycerate + 2 H+ + Nicotinamide adenine dinucleotide - reduced  (cytosol)
   Genes: WP_056065360.1 or WP_056066584.1 or WP_056071022.1

Redox Metabolism
1. Aldehyde dehydrogenase  formaldehyde  NAD (ALDD1), EC 1.2.1.46
   Formaldehyde + H2O + Nicotinamide adenine dinucleotide → Formate + 2 H+ + Nicotinamide adenine dinucleotide - reduced  (cytosol)
   Genes: WP_056068915.1
2. Nitronate Monooxygenase (NMO)
   Ethanolamine + Reduced FMN + O2 → Acetaldehyde + FMN C17H19N4O9P + Nitrite + 6 H+  (cytosol)
   Genes: WP_056069822.1

Tryptophan metabolism
1. Aldehyde dehydrogenase (indole-3-acetaldehyde, NAD) (ALDD20x), EC 1.2.1.3
   H2O + Indole 3 acetaldehyde + Nicotinamide adenine dinucleotide → 2 H+ + Indole 3 acetate + Nicotinamide adenine dinucleotide - reduced  (cytosol)
   Genes: WP_056066584.1 or WP_056066919.1 or WP_056071022.1
2. ODH2E
   2 Oxoadipate + Coenzyme A + Nicotinamide adenine dinucleotide → CO2 + Glutaryl-CoA mitochondria + Nicotinamide adenine dinucleotide - reduced  (cytosol)
   Genes: WP_056071793.1

arsenate detoxification II
1. Arsenate reductase (thioredoxin) (ASR2), EC 1.20.4.1, 1.20.4.4
   Arsenate + Reduced thioredoxin + 2 H+ → Arsenite + H2O + Oxidized thioredoxin  (cytosol)
   Genes: WP_056069800.1

Cell Envelope Biosynthesis, Cellulose Metabolism
1. Beta glucosidase  periplasmic (BGLApp)
   Cellobiose + H2O → 2 D-Glucose  (periplasm)
   Genes: WP_056070843.1

ROS Detoxification
1. Catalase (CAT), EC 1.11.1.21, 1.11.1.6
   2 Hydrogen peroxide → 2 H2O + O2  (cytosol)
   Genes: WP_056070152.1
2. Superoxide dismutase (SPODM), EC 1.15.1.1
   2 H+ + 2 Superoxide anion → Hydrogen peroxide + O2  (cytosol)
   Genes: WP_056067599.1

Other function
1. Choline dehydrogenase  FAD dependent (CHOLD2), EC 1.1.99.1
   Choline + Flavin adenine dinucleotide oxidized → Betaine aldehyde + Flavin adenine dinucleotide reduced  (cytosol)

Oxidoreduction of electron transfer metabolites
1. CO2FO
   Carbon monoxide + Oxidized ferredoxin + H2O → CO2 + Reduced ferredoxin + 2 H+  (cytosol)
   Genes: WP_056069651.1

Cysteine and methionine metabolism
1. O-Phospho-L-Serine-dependent S-Suflocysteine Synthase (CYSK2_I)
   H+ + O-Phospho-L-serine + Thiosulfate → Phosphate + S-Sulfo-L-cysteine  (cytosol)

Membrane bioenergetics
1. Menaquinol oxidase  71 protons (CYTB_B2)
   2 H+ [cytosol] + Menaquinol 7 [cytosol] + 0.5 O2 [cytosol] → H2O [cytosol] + 2 H+ [extracellular space] + Menaquinone 7 [cytosol]
   Genes: WP_056071149.1 or WP_056071277.1 or (WP_056068098.1 and WP_056068108.1)
2. Heme O synthase (HEMEOS_1), EC 2.5.1.-
   Farnesyl diphosphate + H2O + Protoheme → Heme O C49H56FeN4O5 + Diphosphate  (cytosol)
   Genes: WP_056068092.1

Alternate Carbon and Nitrogen source, D Amino acids Metabolism
1. D Amino acid dehydrogenase  D met (DAAD4)
   Flavin adenine dinucleotide oxidized + H2O + D-Methionine → 2-keto-4-methylthiobutyrate + Flavin adenine dinucleotide reduced + Ammonium  (cytosol)
2. Cysteine racemase (DLCYSR)
   L-Cysteine ⇌ D-Cysteine  (cytosol)

Lysine biosynthesis
1. Dihydrodipicolinate reductase (NADH) reversible (DHDPRx_r), EC 1.3.1.26
   2,3-Dihydrodipicolinate + H+ + Nicotinamide adenine dinucleotide - reduced → Nicotinamide adenine dinucleotide + 2,3,4,5-Tetrahydrodipicolinate  (cytosol)
   Genes: WP_056069642.1

Folate biosynthesis
1. Dihydroneopterin aldolase (DHNPA_1)
   Dihydroneopterin → 2 Amino 4 hydroxy 6 hydroxymethyl 7 8 dihydropteridine + Glycolaldehyde  (cytosol)
   Genes: WP_056067394.1

Carbohydrates and related molecules
1. FORAMD, EC 3.5.1.49
   Formamide + H2O → Formate + Ammonium  (cytosol)
2. B phosphoglucomutase (PGMT_B), EC 5.4.2.6
   Beta D glucose 6 phosphate ⇌ Beta D Glucose 1 phosphate  (cytosol)
   Genes: WP_056066107.1

One carbon pool by folate
1. Glycine cleavage complex (GCCb), EC 2.1.2.10
   S Aminomethyldihydrolipoylprotein CH6NS2X + 5,6,7,8-Tetrahydrofolate → Dihydrolipolprotein H2S2X + 5,10-Methylenetetrahydrofolate + Ammonium  (cytosol)
   Genes: WP_056073329.1

Glucan Metabolism
1. Glucan hydrolysis by beta-1,4- and beta-1,3 glucosidase (GLS)
   Beta-1,3/1,4-glucan (Barley, n=4, Glc beta1->3,4 Glc) + 3 H2O → 4 D-Glucose  (cytosol)
   Genes: WP_056065725.1
2. Glucan hydrolysis by beta-1,4- and beta-1,3 glucosidase (GLS2)
   Beta-1,3/1,4-glucan (Barley, n=6, Glc beta1->3,4 Glc) + 5 H2O → 6 D-Glucose  (cytosol)
   Genes: WP_056065725.1

Amino acid metabolism: Alanine, Aspartate and Glutamate metabolism
1. Glutamate synthase (ferredoxin) (GLUSfx)
   2-Oxoglutarate + 2 Reduced ferredoxin + L-Glutamine + 2 H+ → 2 Oxidized ferredoxin + 2 L-Glutamate  (cytosol)
   Genes: WP_056073483.1

Photorespiration/Glyoxylate Degredation
1. Gylcine dehydrogenase (deamidating) (GLYDHDA)
   Glyoxylate + H+ + Nicotinamide adenine dinucleotide - reduced + Ammonium → Glycine + H2O + Nicotinamide adenine dinucleotide  (cytosol)
   Genes: WP_056073756.1

Glutathione metabolism
1. Glutathione peridoxase (GTHPi), EC 1.11.1.9
   2 Reduced glutathione + Hydrogen peroxide → Oxidized glutathione + 2 H2O  (cytosol)
   Genes: WP_056066160.1 or WP_056066516.1 or WP_162239694.1

Carbohydrate Metabolism
1. Hexokinase (D-glucose:ATP) (HEX1_1)
   ATP + D-Glucose → ADP + D-Glucose 6-phosphate + H+  (cytosol)
2. Salicylate NADH oxygen oxidoreductase 1-hydroxylating (SALCOD)
   2 H+ + Nicotinamide adenine dinucleotide - reduced + O2 + Salicylate → Catechol + CO2 + H2O + Nicotinamide adenine dinucleotide  (cytosol)
   Genes: WP_056066241.1

Terpenoid backbone biosynthesis
1. Hydroxymethylglutaryl-CoA lyase (HMGL), EC 4.1.3.4
   Hydroxymethylglutaryl CoA → Acetoacetate + Acetyl-CoA  (cytosol)
   Genes: WP_056070520.1
2. MECDPDH4E
   2-C-methyl-D-erythritol 2,4-cyclodiphosphate + Reduced ferredoxin + H+ ⇌ Oxidized ferredoxin + 1-hydroxy-2-methyl-2-(E)-butenyl 4-diphosphate + H2O  (cytosol)

Fatty acid elongation
1. B-ketoacyl synthetase (palmitate, n-C16:0) (KAS8), EC 2.3.1.41, 2.3.1.85
   Acetyl-CoA + 20 H+ + 7 Malonyl CoA + 14 Nicotinamide adenine dinucleotide phosphate - reduced → 7 CO2 + 8 Coenzyme A + 6 H2O + Hexadecanoate (n-C16:0) + 14 Nicotinamide adenine dinucleotide phosphate  (cytosol)
   Genes: (WP_056065554.1 and WP_056067585.1) or (WP_056067585.1 and WP_056068209.1 and WP_056073724.1)

L-alpha-aminoadipic acid (L-AAA) biosynthesis
1. R00457 (LAT)
   2-Oxoglutarate + L-Lysine ⇌ L 2 Aminoadipate 6 semialdehyde + L-Glutamate  (cytosol)

Energy Production and Conversion
1. Lactate-quinone oxidoreductase (L_LACD3_1)
   L-Lactate + Menaquinone 7 → Menaquinol 7 + Pyruvate  (cytosol)
   Genes: WP_056070113.1
2. Malate dehydrogenase (menaquinone 7 as acceptor) (MDH3_1)
   L-Malate + Menaquinone 7 → Menaquinol 7 + Oxaloacetate  (cytosol)
   Genes: WP_056070113.1

Cofactor and Prosthetic Group Biosynthesis, Terpenoid backbone biosynthesis
1. 2-C-methyl-D-erythritol 4-phosphate cytidylyltransferase (MEPCT_1)
   2-C-methyl-D-erythritol 4-phosphate + CTP + H+ → 4-(cytidine 5'-diphospho)-2-C-methyl-D-erythritol + Diphosphate  (cytosol)

Respiratory chain
1. NADPHQR
   H+ + Menaquinone 6 + Nicotinamide adenine dinucleotide phosphate - reduced → Menaquinol 6 + Nicotinamide adenine dinucleotide phosphate  (cytosol)
   Genes: WP_056067808.1
2. NDH 1 (NDH_1)
   3 H+ [cytosol] + Menaquinone 6 [cytosol] + Nicotinamide adenine dinucleotide phosphate - reduced [cytosol] → 2 H+ [extracellular space] + Menaquinol 6 [cytosol] + Nicotinamide adenine dinucleotide phosphate [cytosol]
   Genes: WP_056071706.1 and WP_056071715.1

beta-Alanine metabolism
1. Nalpha-(beta-alanyl)-L-histidine hydrolase IR (NBAHH_ir)
   L-Carnosine + H2O → Beta-Alanine + L-Histidine  (cytosol)
   Genes: WP_056072082.1

Other
1. Ammomnium proton dissociation (NH3c)
   H+ + Ammonia ⇌ Ammonium  (cytosol)
   Genes: none (spontaneous)

Biomass and maintenance functions
1. Nucleoside-triphosphatase (ATP) (NTP1), EC 3.6.1.15, 3.6.1.3, 3.6.1.5, 3.6.1.8, 3.6.3.1, 3.6.3.10, 3.6.3.11, 3.6.3.12, 3.6.3.14, 3.6.3.15, 3.6.3.16, 3.6.3.17, 3.6.3.18, 3.6.3.19, 3.6.3.2, 3.6.3.20, 3.6.3.21, 3.6.3.22, 3.6.3.23, 3.6.3.24, 3.6.3.25, 3.6.3.26, 3.6.3.27, 3.6.3.28, 3.6.3.29, 3.6.3.3, 3.6.3.30, 3.6.3.31, 3.6.3.32, 3.6.3.33, 3.6.3.34, 3.6.3.35, 3.6.3.36, 3.6.3.37, 3.6.3.38, 3.6.3.39, 3.6.3.4, 3.6.3.40, 3.6.3.41, 3.6.3.42, 3.6.3.43, 3.6.3.44, 3.6.3.46, 3.6.3.47, 3.6.3.48, 3.6.3.49, 3.6.3.5, 3.6.3.50, 3.6.3.51, 3.6.3.52, 3.6.3.53, 3.6.3.54, 3.6.3.6, 3.6.3.7, 3.6.3.8, 3.6.3.9, 3.6.4.1, 3.6.4.10, 3.6.4.11, 3.6.4.12, 3.6.4.13, 3.6.4.2, 3.6.4.3, 3.6.4.4, 3.6.4.5, 3.6.4.6, 3.6.4.7, 3.6.4.8, 3.6.4.9
   ATP + H2O → ADP + H+ + Phosphate  (cytosol)
   Genes: WP_056066637.1 or WP_056072373.1
2. ATP maintenance requirement (ATPM), EC 3.6.1.15, 3.6.1.3, 3.6.1.5
   ATP + H2O → ADP + H+ + Phosphate  (cytosol)

Nitrite metabolism
1. NTRARz
   Nitrate + Reduced thioredoxin → H2O + Nitrite + Oxidized thioredoxin  (cytosol)
   Genes: WP_056066516.1

Lysine degradation
1. OGDE1
   2 Oxoadipate + Lipoamide + H+ → S-Glutaryldihydrolipoamide + CO2  (cytosol)
   Genes: WP_056071793.1

Stickland Reaction
1. OIVD2E
   (S)-3-Methyl-2-oxopentanoate + Coenzyme A + 4 H+ + Nicotinamide adenine dinucleotide → CO2 + 2-methylbutanoyl-CoA + Nicotinamide adenine dinucleotide - reduced  (cytosol)

Glycolysis
1. PDH2
   Coenzyme A + FMN C17H19N4O9P + H+ + Pyruvate → Acetyl-CoA + CO2 + Reduced FMN  (cytosol)

Gluconeogenesis
1. Pyruvate dehydrogenase (lipoamide) (PDHa), EC 1.2.4.1
   H+ + Lipoamide + Pyruvate → S-Acetyldihydrolipoamide + CO2  (cytosol)
   Genes: WP_056066259.1 or WP_056070867.1

Pyruvate metabolism/TCA Reactions
1. Phosphoenolpyruvate carboxylase (PEPC)
   Bicarbonate + Phosphoenolpyruvate → Oxaloacetate + Phosphate  (cytosol)
   Genes: WP_056067454.1

Aromatic Compounds Degradation, Homogentisate pathway
1. L Phenylalanine tetrahydrobiopterinoxygen oxidoreductase  Tetrahydromonapterin (PHETHPTOX3)
   O2 + L-Phenylalanine + Tetrahydromonapterin → Dihydromonapterin + H2O + L-Tyrosine  (cytosol)
   Genes: WP_056071358.1

CoA Biosynthesis
1. 4'-Phosphopantothenate:L-cysteine ligase (PPNCL3), EC 6.3.2.5
   D-4'-Phosphopantothenate + ATP + L-Cysteine → N-((R)-4-Phosphopantothenoyl)-L-cysteine + AMP + H+ + Diphosphate  (cytosol)
   Genes: WP_056065817.1

Phenylalanine metabolism
1. Phenylpyruvate:oxygen oxidoreductase (hydroxylating,decarboxylating) (PPOR), EC 1.13.11.27
   O2 + Phenylpyruvate → 2-Hydroxyphenylacetate + CO2  (cytosol)
   Genes: WP_056067524.1

Purine metabolism (De novo)
1. Phosphoribosylamine---glycine ligase (PPRGL), EC 6.3.4.13
   ATP + Glycine + 5-Phospho-beta-D-ribosylamine ⇌ ADP + N1-(5-Phospho-D-ribosyl)glycinamide + H+ + Phosphate  (cytosol)
   Genes: WP_056067157.1
2. Phosphoribosylformylglycinamidine cyclo-ligase (PRFGCL), EC 6.3.3.1
   ATP + 2-(Formamido)-N1-(5-phospho-D-ribosyl)acetamidine → ADP + 5-amino-1-(5-phospho-D-ribosyl)imidazole + Phosphate + H+  (cytosol)
   Genes: WP_056070275.1

Amino acid metabolism: Proline and Arginine metabolism
1. Prolyl 4-hydroxylase (PROAKGOX1), EC 1.14.11.2
   2-Oxoglutarate + O2 + L-Proline → Trans 4 Hydroxy L proline + CO2 + Succinate  (cytosol)

Translation
1. Pseudouridylate synthase (PSUDS)
   Alpha-D-Ribose 5-phosphate + Uracil → H2O + Pseudouridine 5 phosphate  (cytosol)

Pyridoxine Metabolism
1. Pyridoxal oxidase (PYDXO), EC 1.4.3.5
   2 Hydrogen peroxide + Pyridoxamine → 2 H2O + Ammonium + 0.5 O2 + Pyridoxal  (cytosol)
   Genes: WP_056066674.1

siderophore biosynthesis
1. Salicylate synthase (SALSYN), EC 4.2.99.21
   Isochorismate → Pyruvate + Salicylate  (cytosol)

PEP-dependent transporter
1. TGTpts
   Phosphoenolpyruvate [cytosol] + Tagatose [extracellular space] → Pyruvate [cytosol] + D-Tagatose 6-phosphate [cytosol]

Aminosugar metabolism
1. UDP-N-acetyl-D-glucosamine 2-epimerase (Hydrolysis) (UAG2EMA), EC 3.2.1.183, 5.1.3.14, 5.1.3.7
   H2O + UDP-N-acetyl-D-glucosamine ⇌ N-Acetyl-D-mannosamine + H+ + UDP  (cytosol)
   Genes: WP_056068665.1 or WP_056068711.1
2. UDP-N-acetylglucosamine 4-epimerase (UAG4Ei), EC 5.1.3.2, 5.1.3.7
   UDP-N-acetyl-D-glucosamine ⇌ UDP-N-acetyl-D-galactosamine  (cytosol)
   Genes: WP_056068207.1

Cell Wall/Membrane/Envelope Metabolism
1. UDP-N-acetylglucosamine 1-carboxyvinyltransferase (UAGCVT_1)
   Phosphoenolpyruvate + UDP-N-acetyl-D-glucosamine → Phosphate + UDP-N-acetyl-3-O-(1-carboxyvinyl)-D-glucosamine  (cytosol)
   Genes: WP_056069507.1

Channel-type facilitator
1. Cation Diffusion Facilitator (Cdf) Tcdb:2.A.4.2.3 (r2465_1)
   Zinc [extracellular space] → Zinc [cytosol]
   Genes: WP_056066341.1 or WP_056066922.1 or WP_056073794.1